One subsystem of AGORA2 Enterococcus faecalis ERV63, a genome-scale metabolic model of Enterococcus faecalis ERV63, version 2.01: 76 reactions and 57 genes.

- 2,3-cyclic UMP(1-) + H2O -> 3-UMP(2-) + H+ in the cytosol. 2,3-Cyclic UMP 3-nucleotidohydrolase (EC 3.1.4.16), encoded by WP_002415846.1 or HMPREF1336_RS16970 or HMPREF1336_RS12150. MetaNetX MNXR34.
- 2,3-Cyclic CMP + H2O -> 3-cmp + H+ in the cytosol. 2,3-Cyclic CMP 3-nucleotidohydrolase (EC 3.1.4.16), encoded by WP_002415846.1 or HMPREF1336_RS12150 or HMPREF1336_RS16970. MetaNetX MNXR35.
- 2,3-Cyclic AMP + H2O -> 3-AMP(2-) + H+ in the cytosol. 2,3-Cyclic AMP 3-nucleotidohydrolase (EC 3.1.4.16), encoded by WP_002415846.1 or HMPREF1336_RS12150 or HMPREF1336_RS16970. MetaNetX MNXR36.
- 2,3-Cyclic GMP + H2O -> 3-GMP + H+ in the cytosol. 2,3-Cyclic GMP 3-nucleotidohydrolase (EC 3.1.4.16), encoded by WP_002415846.1 or HMPREF1336_RS12150 or HMPREF1336_RS16970. MetaNetX MNXR37.
- AMP + ATP <-> 2 ADP in the cytosol. Adenylate Kinase (EC 2.7.4.3), encoded by 1134793.3.2398_17.peg. Rhea 12976; KEGG R00127; MetaNetX MNXR95450.
- AMP + GTP <-> ADP + GDP in the cytosol. Adentylate Kinase (GTP) (EC 2.7.4.10, 2.7.4.4), encoded by 1134793.3.2398_17.peg. MetaNetX MNXR95452.
- ATP -> 3,5-cyclic AMP(1-) + Diphosphate in the cytosol. Adenylate Cyclase (EC 4.6.1.1), encoded by (HMPREF1336_RS17835 or WP_002382554.1) or (WP_002382554.1 or HMPREF1336_RS17835). Rhea 15392; KEGG R00089; MetaNetX MNXR95444.
- ADPribose + H2O -> AMP + 2 H+ + alpha-D-Ribose 5-phosphate in the cytosol. ADPribose Diphosphatase (EC 3.6.1.13), encoded by HMPREF1336_RS17490 or WP_002367189.1. MetaNetX MNXR95480.
- AMP + H2O -> Adenine + alpha-D-Ribose 5-phosphate in the cytosol. AMP nucleosidase (EC 3.2.2.4), encoded by WP_002382658.1. MetaNetX MNXR68363.
- Adenine + H2O + H+ -> Hypoxanthine + Ammonium in the cytosol. adenine deaminase (EC 3.5.4.2), encoded by WP_002382191.1 or HMPREF1336_RS09910. Rhea 23691; KEGG R01244; MetaNetX MNXR95443.
- Adenosine + phosphate <-> Adenine + alpha-D-Ribose 1-phosphate in the cytosol. Purine-Nucleoside Phosphorylase (Adenosine) (EC 2.4.2.1), encoded by (HMPREF1336_RS16555 or HMPREF1336_RS16560) or (WP_002356180.1 or WP_002359338.1). Rhea 27645; KEGG R01561; MetaNetX MNXR103343.
- phosphate + xanthosine <-> alpha-D-Ribose 1-phosphate + Xanthine in the cytosol. Purine-Nucleoside Phosphorylase (Xanthosine) (EC 2.4.2.-, 2.4.2.1), encoded by (HMPREF1336_RS16560 or HMPREF1336_RS16555) or (WP_002356180.1 or WP_002359338.1). Rhea 27641; KEGG R02297; MetaNetX MNXR103349.
- H2O + adenosine 3,5-bismonophosphate(4-) -> AMP + phosphate in the cytosol. 3, 5-Bisphosphate Nucleotidase (EC 3.1.3.7, 3.1.3.97), no gene assigned. Rhea 10043; KEGG R00188; MetaNetX MNXR96321.
- ATP + Cytidine -> ADP + CMP + H+ in the cytosol. ATPcytidine 5-Phosphotransferase (EC 2.7.1.213, 2.7.1.48), encoded by HMPREF1336_RS05955 or WP_002355702.1. Rhea 24677; KEGG R00513; MetaNetX MNXR97041.
- Cytidine + GTP -> CMP + GDP + H+ in the cytosol. cytidine kinase (GTP) (EC 2.7.1.213, 2.7.1.48), encoded by HMPREF1336_RS05955 or WP_002355702.1. Rhea 28165; KEGG R00517; MetaNetX MNXR97042.
- ATP + CMP <-> ADP + CDP in the cytosol. Cytidylate Kinase (CMP) (EC 2.7.4.14, 2.7.4.25), encoded by HMPREF1336_RS08660 or WP_002357612.1. Rhea 11603; KEGG R00512; MetaNetX MNXR97047.
- AMP + CTP <-> ADP + CDP in the cytosol. adenylate kinase (CTP), encoded by 1134793.3.2398_17.peg.
- ATP + CDP <-> ADP + CTP in the cytosol. Nucleoside-Diphosphate Kinase (ATP:CDP) (EC 2.7.4.6), encoded by HMPREF1336_RS19240 or WP_002383435.1. Rhea 25240; KEGG R00570; MetaNetX MNXR101936.
- CTP + Reduced thioredoxin -> dCTP + H2O + Oxidized thioredoxin in the cytosol. ribonucleoside-triphosphate reductase (CTP) (EC 1.17.4.2), encoded by HMPREF1336_RS05685. KEGG R02022; MetaNetX MNXR104076.
- AMP + dCTP <-> ADP + dCDP in the cytosol. adenylate kinase (dCTP), encoded by 1134793.3.2398_17.peg.
- ATP + dCMP <-> ADP + dCDP in the cytosol. Cytidylate Kinase (dCMP) (EC 2.7.4.13, 2.7.4.14, 2.7.4.25), encoded by HMPREF1336_RS08660 or WP_002357612.1. Rhea 25097; KEGG R01665; MetaNetX MNXR97053.
- ATP + dCDP <-> ADP + dCTP in the cytosol. Nucleoside-Diphosphate Kinase (ATP:dCDP) (EC 2.7.4.6), encoded by HMPREF1336_RS19240 or WP_002383435.1. Rhea 27681; KEGG R02326; MetaNetX MNXR101939.
- CDP + Reduced thioredoxin -> dCDP + H2O + Oxidized thioredoxin in the cytosol. Ribonucleoside-Diphosphate Reductase (CDP) (EC 1.17.4.1), encoded by HMPREF1336_RS15720 and (HMPREF1336_RS08925 or HMPREF1336_RS15715) and HMPREF1336_RS15725. KEGG R02024; MetaNetX MNXR104064.
- ATP + Deoxyuridine -> ADP + dUMP + H+ in the cytosol. Deoxyuridine Kinase (ATP:Deoxyuridine) (EC 2.7.1.145, 2.7.1.21), encoded by HMPREF1336_RS18735 or WP_002356618.1. Rhea 28209; KEGG R02099; MetaNetX MNXR97817.
- dUMP + 5,10-Methylenetetrahydrofolate -> 7,8-Dihydrofolate + dTMP in the cytosol. Thymidylate Synthase (EC 2.1.1.45), encoded by 1134793.3.892_20.peg. KEGG R02101; MetaNetX MNXR104889.
- ATP + dTMP -> ADP + dTDP in the cytosol. DTMP Kinase (EC 2.7.4.12, 2.7.4.13, 2.7.4.9), encoded by HMPREF1336_RS05635 or WP_002382493.1. Rhea 13520; KEGG R02094; MetaNetX MNXR97804.
- AMP + dTTP <-> ADP + dTDP in the cytosol. adenylate kinase (dTTP), encoded by 1134793.3.2398_17.peg.
- ATP + dTDP <-> ADP + dTTP in the cytosol. Nucleoside-Diphosphate Kinase (ATP:dTDP) (EC 2.7.4.6), encoded by HMPREF1336_RS19240 or WP_002383435.1. Rhea 27685; KEGG R02093; MetaNetX MNXR101937.
- ATP + dUMP <-> ADP + dUDP in the cytosol. ATP:dUMP Phosphotransferase (EC 3.2.1.18), encoded by (WP_002354915.1 or WP_002367148.1 or HMPREF1336_RS14455 or HMPREF1336_RS18545) or WP_002382493.1. MetaNetX MNXR70065.
- AMP + dUTP <-> ADP + dUDP in the cytosol. adenylate kinase (dUTP), encoded by 1134793.3.2398_17.peg.
- ATP + dUDP <-> ADP + dUTP in the cytosol. Nucleoside-Diphosphate Kinase (ATP:dUDP) (EC 2.7.4.6), encoded by HMPREF1336_RS19240 or WP_002383435.1. Rhea 28585; KEGG R02331; MetaNetX MNXR101938.
- Deoxyuridine + phosphate <-> 2-Deoxy-D-ribose 1-phosphate + uracil in the cytosol. Deoxyuridine Phosphorylase (EC 2.4.2.1, 2.4.2.2, 2.4.2.3, 2.4.2.4), encoded by (HMPREF1336_RS16555 or HMPREF1336_RS16560) or (HMPREF1336_RS16605 or WP_010714988.1) or (WP_002359338.1 or WP_002356180.1). Rhea 22827; KEGG R02484; MetaNetX MNXR97818.
- H2O + Inosine -> Hypoxanthine + D-ribose in the cytosol. Inosine hydrolase (EC 3.2.2.8), encoded by HMPREF1336_RS13435 or WP_002415914.1. MetaNetX MNXR69281.
- ATP + GDP <-> ADP + GTP in the cytosol. Nucleoside-Diphosphate Kinase (ATP:GDP) (EC 2.7.4.6), encoded by HMPREF1336_RS19240 or WP_002383435.1. Rhea 27689; KEGG R00330; MetaNetX MNXR96119.
- ATP + dIDP <-> ADP + dITP(4-) in the cytosol. Nucleoside-Diphosphate Kinase (ATP:DIDP) (EC 2.7.4.6), encoded by WP_002383435.1. Rhea 30942; KEGG R03530; MetaNetX MNXR101934.
- ATP + UDP <-> ADP + UTP in the cytosol. Nucleoside-Diphosphate Kinase (ATP:UDP) (EC 2.7.4.6), encoded by 1134793.3.2962_16.peg. Rhea 25101; KEGG R00156; MetaNetX MNXR101935.
- ATP + Ammonium + UTP -> ADP + CTP + 2 H+ + phosphate in the cytosol. CTP Synthase (NH3) (EC 6.3.4.2), encoded by HMPREF1336_RS10300. Rhea 16600; KEGG R00571; MetaNetX MNXR96944.
- Cytidine + UTP -> CMP + H+ + UDP in the cytosol. UTPcytidine 5-phosphotransferase (EC 2.7.1.48), encoded by HMPREF1336_RS05955 or WP_002355702.1. MetaNetX MNXR73672.
- Reduced thioredoxin + UTP -> dUTP + H2O + Oxidized thioredoxin in the cytosol. ribonucleoside-triphosphate reductase (UTP) (EC 1.17.4.2), encoded by HMPREF1336_RS05685. KEGG R02023; MetaNetX MNXR104079.
- AMP + UTP <-> ADP + UDP in the cytosol. Uridine triphosphate:AMP phosphotransferase (EC 2.7.4.10), encoded by 1134793.3.2398_17.peg. MetaNetX MNXR73615.
- ATP + Nucleoside phosphate <-> ADP + Nucleoside diphosphate in the cytosol. ATP:nucleoside-phosphate phosphotransferase, encoded by WP_002354915.1 or HMPREF1336_RS18545 or WP_002367148.1 or HMPREF1336_RS14455.
- AMP + H2O -> Adenosine + phosphate in the cytosol. 5-Nucleotidase (AMP) (EC 3.1.3.5), encoded by HMPREF1336_RS16970 or WP_002415851.1. Rhea 29378; KEGG R00183; MetaNetX MNXR102037.
- Adenosine + ATP -> ADP + AMP + H+ in the cytosol. Adenosine Kinase (EC 2.7.1.20, 2.7.1.74), encoded by HMPREF1336_RS11065 or WP_002390402.1. Rhea 20827; KEGG R00185; MetaNetX MNXR95456.
- ADP + Reduced thioredoxin -> dADP + H2O + Oxidized thioredoxin in the cytosol. Ribonucleoside-Diphosphate Reductase (ADP) (EC 1.17.4.1), encoded by HMPREF1336_RS15720 and HMPREF1336_RS15725 and (HMPREF1336_RS08925 or HMPREF1336_RS15715). KEGG R02017; MetaNetX MNXR104060.
- AMP + dATP <-> ADP + dADP in the cytosol. adenylate kinase (dATP), encoded by 1134793.3.2398_17.peg.
- dATP + GMP <-> dADP + GDP in the cytosol. guanylate kinase (GMPdATP) (EC 2.7.4.8), encoded by WP_002354915.1 or WP_002367148.1 or HMPREF1336_RS14455 or HMPREF1336_RS18545. MetaNetX MNXR69139.
- ATP + dADP <-> ADP + dATP in the cytosol. Nucleoside-Diphosphate Kinase (ATP:dADP) (EC 2.7.4.6), encoded by HMPREF1336_RS19240 or WP_002383435.1. Rhea 27677; KEGG R01137; MetaNetX MNXR101940.
- ATP + dAMP(2-) <-> ADP + dADP in the cytosol. ATP:AMP Phosphotransferase Ec:2.7.4.11, encoded by WP_002356223.1 or HMPREF1336_RS16370. MetaNetX MNXR68634.
- GDP + Reduced thioredoxin -> dGDP + H2O + Oxidized thioredoxin in the cytosol. Ribonucleoside-Diphosphate Reductase (GDP) (EC 1.17.4.1), encoded by HMPREF1336_RS15720 and (HMPREF1336_RS15715 or HMPREF1336_RS08925) and HMPREF1336_RS15725. KEGG R02019; MetaNetX MNXR104062.
- AMP + dGTP <-> ADP + dGDP in the cytosol. adenylate kinase (dGTP), encoded by 1134793.3.2398_17.peg.
- ATP + dGMP <-> ADP + dGDP in the cytosol. Deoxyguanylate Kinase (dGMP:ATP) (EC 2.7.4.12, 2.7.4.13, 2.7.4.8), encoded by (HMPREF1336_RS18545 or WP_002367148.1 or HMPREF1336_RS14455 or WP_002354915.1) or (WP_002367148.1 or HMPREF1336_RS14455 or HMPREF1336_RS18545 or WP_002354915.1). Rhea 12700; KEGG R02090; MetaNetX MNXR97320.
- ATP + dGDP <-> ADP + dGTP in the cytosol. Nucleoside-Diphosphate Kinase (ATP:dGDP) (EC 2.7.4.6), encoded by HMPREF1336_RS19240 or WP_002383435.1. Rhea 27693; KEGG R01857; MetaNetX MNXR96118.
- dGTP + H2O -> Deoxyguanosine + triphosphate(5-) in the cytosol. Nucleoside triphosphate tripolyhydrolase (EC 3.1.5.1), encoded by WP_002357101.1. MetaNetX MNXR69563.
- ATP + Deoxyguanosine -> ADP + dGMP + H+ in the cytosol. ATP:Deoxyguanosine 5-Phosphotransferase (EC 2.7.1.113), encoded by ((WP_002355594.1 or HMPREF1336_RS04795) and HMPREF1336_RS04795) or HMPREF1336_RS04795. MetaNetX MNXR1527.
- dGMP + H2O -> Deoxyguanosine + phosphate in the cytosol. 5-Nucleotidase (dGMP) (EC 3.1.3.5, 3.1.3.89), encoded by HMPREF1336_RS16970 or WP_002415851.1. Rhea 29382; KEGG R01968; MetaNetX MNXR102038.
- AMP + triphosphate(5-) <-> ADP + Diphosphate in the cytosol. adenylate kinase (Inorganic triphosphate) (EC 2.7.4.3), encoded by HMPREF1336_RS16370 or WP_002356223.1. MetaNetX MNXR480.
- Reduced thioredoxin + UDP -> dUDP + H2O + Oxidized thioredoxin in the cytosol. Ribonucleoside-Diphosphate Reductase (UDP) (EC 1.17.4.1), encoded by HMPREF1336_RS15720 and HMPREF1336_RS15725 and (HMPREF1336_RS08925 or HMPREF1336_RS15715). KEGG R02018; MetaNetX MNXR104066.
- ATP + Reduced thioredoxin -> dATP + H2O + Oxidized thioredoxin in the cytosol. ribonucleoside-triphosphate reductase (ATP) (EC 1.17.4.2), encoded by HMPREF1336_RS05685. KEGG R02014; MetaNetX MNXR104070.
- GTP + Reduced thioredoxin -> dGTP + H2O + Oxidized thioredoxin in the cytosol. ribonucleoside-triphosphate reductase (GTP) (EC 1.17.4.2), encoded by HMPREF1336_RS05685. KEGG R02020; MetaNetX MNXR104073.
- ATP + H+ + sulfate -> 5-adenylyl sulfate(2-) + Diphosphate in the cytosol. Sulfate Adenylyltransferase (EC 2.7.7.4), encoded by 1134793.3.1061_11.peg. KEGG R00529; MetaNetX MNXR104240.
- ATP + Thymidine -> ADP + dTMP + H+ in the cytosol. Thymidine Kinase (ATP:Thymidine) (EC 2.7.1.145, 2.7.1.21), encoded by WP_002356618.1 or HMPREF1336_RS18735. KEGG R01567; MetaNetX MNXR104885.
- ATP + UMP <-> ADP + UDP in the cytosol. UMP Kinase (EC 2.7.4.14, 2.7.4.22, 2.7.4.4), encoded by (HMPREF1336_RS16370 or WP_002356223.1) or (WP_002354915.1 or HMPREF1336_RS18545 or WP_002367148.1 or HMPREF1336_RS14455). KEGG R00158; MetaNetX MNXR105118.
- L-aspartate + GTP + IMP -> N6-(1,2-Dicarboxyethyl)-AMP + GDP + 2 H+ + phosphate in the cytosol. Adenylosuccinate Synthase (EC 6.3.4.4), encoded by 1134793.3.1293.peg. Rhea 15756; KEGG R01135; MetaNetX MNXR95495.
- Cytidine + ITP(3-) -> CMP + H+ + IDP(3-) in the cytosol. ITPcytidine 5-phosphotransferase (EC 2.7.4.14), encoded by HMPREF1336_RS08660 or WP_002357612.1. MetaNetX MNXR73711.
- ATP + IDP(3-) <-> ADP + ITP(3-) in the cytosol. Nucleoside-Diphosphate Kinase (ATP:IDP) (EC 2.7.4.6), encoded by HMPREF1336_RS19240 or WP_002383435.1. Rhea 30350; KEGG R00722; MetaNetX MNXR101941.
- 2-deoxyadenosine + H2O + H+ -> Deoxyinosine + Ammonium in the cytosol. Deoxyadenosine Deaminase (EC 3.5.4.4), encoded by WP_002356163.1 or HMPREF1336_RS16615. Rhea 28193; KEGG R02556; MetaNetX MNXR97076.
- ATP + 2-deoxyadenosine -> ADP + dAMP(2-) + H+ in the cytosol. Deoxyadenosine Kinase (EC 2.7.1.145, 2.7.1.74, 2.7.1.76), encoded by HMPREF1336_RS04795 and (WP_002355594.1 or HMPREF1336_RS04795). Rhea 23455; KEGG R02089; MetaNetX MNXR97079.
- dAMP(2-) + H2O -> 2-deoxyadenosine + phosphate in the cytosol. 5-Nucleotidase (dAMP) (EC 3.1.3.5, 3.1.3.89), encoded by HMPREF1336_RS16970 or WP_002415851.1. Rhea 29374; KEGG R02088; MetaNetX MNXR102036.
- ATP + GMP <-> ADP + GDP in the cytosol. Guanylate Kinase (GMP:ATP) (EC 2.7.4.8), encoded by (WP_002354915.1 or HMPREF1336_RS14455 or WP_002367148.1 or HMPREF1336_RS18545) or (HMPREF1336_RS18545 or WP_002367148.1 or HMPREF1336_RS14455 or WP_002354915.1). Rhea 20783; KEGG R00332; MetaNetX MNXR100144.
- GMP + 2 H+ + NADPH -> IMP + NADP+ + Ammonium in the cytosol. GMP Reductase (EC 1.7.1.7), encoded by 1134793.3.600.peg. Rhea 17188; KEGG R01134; MetaNetX MNXR100382.
- H2O + IMP + NAD+ -> H+ + NADH + Xanthosine 5-phosphate in the cytosol. IMP Dehydrogenase (EC 1.1.1.205), encoded by 1134793.3.1822_19.peg or 1134793.3.2453_19.peg. Rhea 11711; KEGG R01130; MetaNetX MNXR100830.
- ATP + L-glutamine + H2O + Xanthosine 5-phosphate -> AMP + L-glutamate + GMP + 2 H+ + Diphosphate in the cytosol. GMP Synthase (EC 6.3.5.2), encoded by 1134793.3.515_17.peg. Rhea 11683; KEGG R01231; MetaNetX MNXR100384.
- GMP + H2O -> Guanosine + phosphate in the cytosol. 5-Nucleotidase (GMP) (EC 3.1.3.5), encoded by HMPREF1336_RS16970 or WP_002415851.1. Rhea 27717; KEGG R01227; MetaNetX MNXR100381.
- Guanosine + H2O -> Guanine + D-ribose in the cytosol. Guanosine ribohydrolase (EC 3.2.2.1), encoded by HMPREF1336_RS13435. MetaNetX MNXR69180.
- H2O + Xanthosine 5-phosphate -> phosphate + xanthosine in the cytosol. 5-Nucleotidase (XMP) (EC 3.1.3.5), encoded by HMPREF1336_RS16970 or WP_002415851.1. Rhea 28533; KEGG R02719; MetaNetX MNXR102029.
- H2O + xanthosine -> D-ribose + Xanthine in the cytosol. Xanthosine hydrolase (EC 3.2.2.8), encoded by HMPREF1336_RS13435. MetaNetX MNXR70077.

Genes: WP_002415846.1, HMPREF1336_RS16970, HMPREF1336_RS12150, WP_002382191.1, HMPREF1336_RS09910, 1134793.3.2398_17.peg, HMPREF1336_RS16370, WP_002356223.1, HMPREF1336_RS17835, WP_002382554.1, HMPREF1336_RS11065, WP_002390402.1, HMPREF1336_RS17490, WP_002367189.1, 1134793.3.1293.peg, WP_002382658.1, HMPREF1336_RS10300, HMPREF1336_RS05955, WP_002355702.1, HMPREF1336_RS08660, WP_002357612.1, WP_002356163.1, HMPREF1336_RS16615, HMPREF1336_RS04795, WP_002355594.1, HMPREF1336_RS18545, WP_002367148.1, HMPREF1336_RS14455, WP_002354915.1, HMPREF1336_RS05635, WP_002382493.1, HMPREF1336_RS18735, WP_002356618.1, HMPREF1336_RS16555, HMPREF1336_RS16560, HMPREF1336_RS16605, WP_010714988.1, WP_002359338.1, WP_002356180.1, 1134793.3.600.peg, 1134793.3.515_17.peg, HMPREF1336_RS13435, 1134793.3.1822_19.peg, 1134793.3.2453_19.peg, WP_002415914.1, HMPREF1336_RS19240, WP_002383435.1, 1134793.3.2962_16.peg, WP_002415851.1, WP_002357101.1, HMPREF1336_RS15720, HMPREF1336_RS15725, HMPREF1336_RS08925, HMPREF1336_RS15715, HMPREF1336_RS05685, 1134793.3.1061_11.peg, 1134793.3.892_20.peg

Subsystem: Nucleotide interconversion